A KEGG organism pathway
Organism: Vibrio atlanticus (Prokaryotes > Bacteria > other Gammaproteobacteria > Vibrio)
The steps and any description are KEGG's general ones. This genome's genes are matched to them by orthology.

Reactions:
Acetaldehyde => Acetyl-CoA. Acetaldehyde + CoA + NAD+ <=> Acetyl-CoA + NADH + H+ (R00228, EC 1.2.1.10). Catalysed by acetaldehyde dehydrogenase / alcohol dehydrogenase: VS_0958.
5-Carboxymethyl-2-hydroxymuconate <=> 5-Carboxy-2-oxohept-3-enedioate (R04379, EC 5.3.3.10). Catalysed by 5-carboxymethyl-2-hydroxymuconate isomerase: VS_2910.
Phenol => 4-Hydroxybenzoate. 4-Hydroxybenzoate <=> Phenol + CO2 (R01238, EC 4.1.1.61). Catalysed by flavin prenyltransferase: VS_2769.
1-Hydroxymethylnaphthalene => 1-Naphthaldehyde. 1-Hydroxymethylnaphthalene + NAD+ <=> 1-Naphthaldehyde + NADH + H+ (R06917, EC 1.1.1.1). Catalysed by S-(hydroxymethyl)glutathione dehydrogenase / alcohol dehydrogenase: VS_II1327; acetaldehyde dehydrogenase / alcohol dehydrogenase: VS_0958; alcohol dehydrogenase: VS_II0445.
(2-Naphthyl)methanol => 2-Naphthaldehyde. (2-Naphthyl)methanol + NAD+ <=> 2-Naphthaldehyde + NADH + H+ (R06927, EC 1.1.1.1). Catalysed by S-(hydroxymethyl)glutathione dehydrogenase / alcohol dehydrogenase: VS_II1327; acetaldehyde dehydrogenase / alcohol dehydrogenase: VS_0958; alcohol dehydrogenase: VS_II0445.

This pathway is Degradation of aromatic compounds - Vibrio atlanticus.
KEGG pathway vsp01220
Class: Pathway map

Microorganisms are known to be capable of degrading diverse chemical substances including man-made chemicals in the environment that are mostly aromatic compounds. This diagram illustrates combination patterns of reaction modules for biodegradation of aromatic compounds, consisting of three main types of ring dihydroxylation modules, followed by meta- or ortho-cleavage modules, together with an optional preprocessing module for converting methyl group to carboxyl group on the aromatic ring.
